# Cutin, suberine and wax biosynthesis - Alteromonas stellipolaris LMG 21856
KEGG pathway asp00073
Organism: Alteromonas stellipolaris LMG 21856 (Prokaryotes > Bacteria > other Gammaproteobacteria > Alteromonas)
Genes are placed on KEGG's reference pathway by orthology. The organism may not use every step.
Class: Metabolism > Lipid metabolism

Reactions:
- Long-chain acyl-CoA + Primary alcohol => Wax ester. Long-chain acyl-CoA + Long-chain alcohol <=> CoA + Wax ester (R13459, EC 2.3.1.75). Catalysed by wax synthase / diacylglycerol O-acyltransferase: AOR13_989.
- Long-chain acyl-CoA => Long-chain alcohol. Long-chain acyl-CoA + 2 NADPH + 2 H+ <=> Long-chain alcohol + 2 NADP+ + CoA (R10104, EC 1.2.1.84). Catalysed by alcohol-forming fatty acyl-CoA reductase: AOR13_3918, AOR13_3978.
